Amino acids and related molecules in an organism or community that the file does not name
Subsystem of panmodel (Chrats-Melkonian/mi_cheese), a genome-scale metabolic model of an organism or community that the file does not name. It holds 20 reactions and 19 genes.
The model file names no subsystems; reactions are grouped by the subsystem or pathway that their identifiers have in BiGG, VMH, KEGG or MetaCyc, so a group may be only a fragment of its pathway.

1. 5 deoxyribos 5 ylhomocysteinase (RHCYS), EC 4.4.1.21
   H2O + S-Ribosyl-L-homocysteine => L-Homocysteine + D-Ribose  (cytosol)

2. Acetylornithine deacetylase (ACODA_1), EC 3.5.1.14, 3.5.1.16
   N2-Acetyl-L-ornithine + H2O => Acetate + L Ornithine C5H13N2O2  (cytosol)
   Genes: OG2105

3. N6 acetyl LL 2 6 diaminoheptanedioate amidohydrolase (ADPDA)
   N6 Acetyl LL 2 6 diaminopimelate C9H15N2O5 + H2O <=> LL-2,6-Diaminoheptanedioate + Acetate  (cytosol)
   Genes: OG553

4. Cysteine synthase  Selenide (AHSERL3)
   O-Acetyl-L-serine + Selenide <=> Acetate + S-Sulfo-L-cysteine  (cytosol)
   Genes: OG924

5. Ornithine carbamoyltransferase (OCBT_1), EC 2.1.3.3
   Carbamoyl phosphate + L Ornithine C5H13N2O2 <=> L-Citrulline + H+ + Phosphate  (cytosol)
   Genes: OG1199 or OG352

6. Ornithine transacetylase (ORNTAC_1), EC 2.3.1.35
   N2-Acetyl-L-ornithine + L-Glutamate <=> N-Acetyl-L-glutamate + L Ornithine C5H13N2O2  (cytosol)
   Genes: OG335

7. Tetrahydrodipicolinate acetyltransferase (APATi), EC 2.3.1.-, 2.3.1.89
   Acetyl-CoA + H2O + 2,3,4,5-Tetrahydrodipicolinate <=> N Acetyl L 2 amino 6 oxopimelate C9H11NO6 + CoA  (cytosol)
   Genes: OG926

8. Acetyl L L diaminopimelate aminotransferase (APTA1i)
   N Acetyl L 2 amino 6 oxopimelate C9H11NO6 + L-Glutamate => N6 Acetyl LL 2 6 diaminopimelate C9H15N2O5 + 2-Oxoglutarate  (cytosol)
   Genes: OG1258

9. Formylmethionine deformylase (FMETDF), EC 3.5.1.31
   N Formyl L methionine C6H10NO3S + H2O => Formate + L-Methionine  (cytosol)
   Genes: OG1493

10. L methionine R oxide  H2O2 (METSR_R2)
   Hydrogen peroxide + L-Methionine => H2O + L methionine R oxide C5H11NO3S  (cytosol)
   Genes: OG1755

11. L methionine R oxide reductase  trdrd (METSR_R1)
   L methionine R oxide C5H11NO3S + Reduced thioredoxin => H2O + L-Methionine + Oxidized thioredoxin  (cytosol)
   Genes: OG1755

12. L methionine S oxide reductase  H2O2 (METSR_S2)
   Hydrogen peroxide + L-Methionine => H2O + L Methionine S oxide C5H11NO3S  (cytosol)
   Genes: OG873

13. L methionine S oxide reductase  trdrd (METSR_S1), EC 1.8.4.13, 1.8.4.14
   L Methionine S oxide C5H11NO3S + Reduced thioredoxin => H2O + L-Methionine + Oxidized thioredoxin  (cytosol)
   Genes: OG873

14. 3 hydroxyisobutyrate dehydrogenase (HIBD)
   3-Hydroxy-2-methylpropanoate + NAD+ => 2-Methyl-3-oxopropanoate + H+ + NADH  (cytosol)
   Genes: OG2209

15. Imidazole glycerol 3 phosphate synthase (IG3PS_1), EC 2.4.2.-, 4.1.3.-, 4.3.2.
   L-Glutamine + 5-[(5-phospho-1-deoxyribulos-1-ylamino)methylideneamino]-1-(5-phosphoribosyl)imidazole-4-carboxamide => 5-Amino-1-(5-Phospho-D-ribosyl)imidazole-4-carboxamide + D-erythro-1-(Imidazol-4-yl)glycerol 3-phosphate + L-Glutamate + 2 H+  (cytosol)
   Genes: OG354 or (OG283 and OG354)

16. Imidazoleglycerol phosphate dehydratase (IGPDH_1), EC 4.2.1.19
   D-erythro-1-(Imidazol-4-yl)glycerol 3-phosphate + H+ => H2O + 3-(Imidazol-4-yl)-2-oxopropyl phosphate  (cytosol)
   Genes: OG497

17. Histidinol phosphate transaminase (HSTPTr), EC 2.6.1.9
   L-Glutamate + 3-(Imidazol-4-yl)-2-oxopropyl phosphate => 2-Oxoglutarate + H+ + L-Histidinol phosphate  (cytosol)
   Genes: OG997

18. Phosphoribosyl AMP cyclohydrolase (PRAMPC_1), EC 3.5.4.19
   H2O + H+ + 1-(5-Phosphoribosyl)-AMP => 1-(5-Phosphoribosyl)-5-[(5-phosphoribosylamino)methylideneamino]imidazole-4-carboxamide  (cytosol)
   Genes: OG455

19. O succinylhomoserine lyase  methanethiol (SHSL3), EC 4.2.99.9
   Methanethiol CH4S + O-Succinyl-L-homoserine => H+ + L-Methionine + Succinate  (cytosol)
   Genes: OG4587

20. Tryptophanase  L cysteine (TRPAS1), EC 4.4.1.1, 4.4.1.28, 4.4.1.8
   L-Cysteine + H2O => Hydrogen sulfide + H+ + Ammonium + Pyruvate  (cytosol)
   Genes: OG1524

Genes: OG2105, OG926, OG1493, OG2209, OG997, OG354, OG283, OG497, OG1199, OG352, OG335, OG455, OG553, OG924, OG1258, OG1755, OG873, OG4587, OG1524